One subsystem of Model Exported from COBRA Toolbox (emilpaulitz/PCM), a genome-scale metabolic model of an organism or community that the file does not name: 29 reactions and 14 genes.

reaction | equation | compartment | EC | gene rule | PMID
ATP:pyruvate,water phosphotransferase | H2O, water + Adenosine 5-triphosphate + Pyruvate + 0.447731 prot_standard → Adenosine 5-monophosphate + Orthophosphate + Phosphoenolpyruvate + 2 H+, proton | chloroplast | 2.7.9.2 | - | -
2-phospho-D-glycerate hydro-lyase (phosphoenolpyruvate-forming) (reversible) | H2O, water + Phosphoenolpyruvate + 0.349224 prot_G00307 → 2-Phosphoglycerate | chloroplast | 4.2.1.11 | ATShahdara_1G66280 | -
2-phospho-D-glycerate hydro-lyase (phosphoenolpyruvate-forming) | 2-Phosphoglycerate + 0.0517307 prot_G00307 → H2O, water + Phosphoenolpyruvate | chloroplast | 4.2.1.11 | ATShahdara_1G66280 | -
D-Fructose-1,6-bisphosphate 1-phosphohydrolase | H2O, water + Fructose 1,6-bisphosphate + 4.18011 prot_G00723 → Orthophosphate + 2 H+, proton + D-Fructose 6-phosphate | chloroplast | 3.1.3.11 | ATShahdara_3G49800 | -
(S)-malate:NAD+ oxidoreductase (reversible) | NADH + Oxaloacetate + H+, proton + 0.0021426 prot_G00655 → Malate + NAD+ | chloroplast | 1.1.1.37 | ATShahdara_3G43470 | -
(S)-malate:NAD+ oxidoreductase (decarboxylating) | Malate + NAD+ + 0.447731 prot_standard → NADH + Pyruvate + CO2, carbon dioxide | chloroplast | 1.1.1.38, 1.1.1.39 | - | -
(S)-malate:NAD+ oxidoreductase | Malate + NAD+ + 0.00206286 prot_G00655 → NADH + Oxaloacetate + H+, proton | chloroplast | 1.1.1.37 | ATShahdara_3G43470 | -
D-glyceraldehyde-3-phosphate:NAD+ oxidoreductase (phosphorylating) (reversible) | NADH + H+, proton + 3-Phospho-D-glyceroyl phosphate + 0.140667 prot_G00057 → Orthophosphate + Glyceraldehyde 3-phosphate + NAD+ | chloroplast | 1.2.1.12, 1.2.1.59 | ATShahdara_1G25020 | -
D-glyceraldehyde-3-phosphate aldose-ketose-isomerase | Glyceraldehyde 3-phosphate + 0.00227585 prot_G00588 → glycerone phosphate | chloroplast | 5.3.1.1 | ATShahdara_2G20520 | -
D-glyceraldehyde-3-phosphate aldose-ketose-isomerase (reversible) | glycerone phosphate + 0.00710571 prot_G00588 → Glyceraldehyde 3-phosphate | chloroplast | 5.3.1.1 | ATShahdara_2G20520 | -
D-glyceraldehyde-3-phosphate:NAD+ oxidoreductase (phosphorylating) | Orthophosphate + Glyceraldehyde 3-phosphate + NAD+ + 0.0862292 prot_G00057 → NADH + H+, proton + 3-Phospho-D-glyceroyl phosphate | chloroplast | 1.2.1.12, 1.2.1.59 | ATShahdara_1G25020 | -
D-glyceraldehyde-3-phosphate:NAD+ oxidoreductase (phosphorylating) (reversible) | NADH + H+, proton + 3-Phospho-D-glyceroyl phosphate + 0.140475 prot_G00117 → Orthophosphate + Glyceraldehyde 3-phosphate + NAD+ | chloroplast | 1.2.1.12, 1.2.1.59 | ATShahdara_1G71490 | -
D-glyceraldehyde-3-phosphate:NAD+ oxidoreductase (phosphorylating) | Orthophosphate + Glyceraldehyde 3-phosphate + NAD+ + 0.0861111 prot_G00117 → NADH + H+, proton + 3-Phospho-D-glyceroyl phosphate | chloroplast | 1.2.1.12, 1.2.1.59 | ATShahdara_1G71490 | -
D-fructose-1,6-bisphosphate D-glyceraldehyde-3-phosphate-lyase (glycerone-phosphate-forming) (reversible) | 4 H+, proton + glycerone phosphate + Glyceraldehyde 3-phosphate + 1.22417 prot_G00430 → Fructose 1,6-bisphosphate | chloroplast | 4.1.2.13 | ATShahdara_2G10110 | -
D-fructose-1,6-bisphosphate D-glyceraldehyde-3-phosphate-lyase (glycerone-phosphate-forming) | Fructose 1,6-bisphosphate + 0.151835 prot_G00430 → 4 H+, proton + glycerone phosphate + Glyceraldehyde 3-phosphate | chloroplast | 4.1.2.13 | ATShahdara_2G10110 | -
D-fructose-1,6-bisphosphate D-glyceraldehyde-3-phosphate-lyase (glycerone-phosphate-forming) (reversible) | 4 H+, proton + glycerone phosphate + Glyceraldehyde 3-phosphate + 1.24014 prot_G00517 → Fructose 1,6-bisphosphate | chloroplast | 4.1.2.13 | ATShahdara_2G20670 | -
D-fructose-1,6-bisphosphate D-glyceraldehyde-3-phosphate-lyase (glycerone-phosphate-forming) | Fructose 1,6-bisphosphate + 0.153816 prot_G00517 → 4 H+, proton + glycerone phosphate + Glyceraldehyde 3-phosphate | chloroplast | 4.1.2.13 | ATShahdara_2G20670 | -
D-fructose-1,6-bisphosphate D-glyceraldehyde-3-phosphate-lyase (glycerone-phosphate-forming) (reversible) | 4 H+, proton + glycerone phosphate + Glyceraldehyde 3-phosphate + 1.24274 prot_G01001 → Fructose 1,6-bisphosphate | chloroplast | 4.1.2.13 | ATShahdara_4G45900 | -
D-fructose-1,6-bisphosphate D-glyceraldehyde-3-phosphate-lyase (glycerone-phosphate-forming) | Fructose 1,6-bisphosphate + 0.154139 prot_G01001 → 4 H+, proton + glycerone phosphate + Glyceraldehyde 3-phosphate | chloroplast | 4.1.2.13 | ATShahdara_4G45900 | -
ATP:3-phospho-D-glycerate 1-phosphotransferase (reversible) | Adenosine 5-diphosphate + 3-Phospho-D-glyceroyl phosphate + 0.00436427 prot_G00405 → Adenosine 5-triphosphate + 3-Phosphoglycerate | chloroplast | 2.7.2.3 | ATShahdara_1G51520 | -
ATP:3-phospho-D-glycerate 1-phosphotransferase | Adenosine 5-triphosphate + 3-Phosphoglycerate + 0.135668 prot_G00405 → Adenosine 5-diphosphate + 3-Phospho-D-glyceroyl phosphate | chloroplast | 2.7.2.3 | ATShahdara_1G51520 | -
ATP:3-phospho-D-glycerate 1-phosphotransferase (reversible) | Adenosine 5-diphosphate + 3-Phospho-D-glyceroyl phosphate + 0.00436922 prot_G00780 → Adenosine 5-triphosphate + 3-Phosphoglycerate | chloroplast | 2.7.2.3 | ATShahdara_3G20990 | -
ATP:3-phospho-D-glycerate 1-phosphotransferase | Adenosine 5-triphosphate + 3-Phosphoglycerate + 0.135823 prot_G00780 → Adenosine 5-diphosphate + 3-Phospho-D-glyceroyl phosphate | chloroplast | 2.7.2.3 | ATShahdara_3G20990 | -
D-phosphoglycerate 2,3-phosphomutase (reversible) | 3-Phosphoglycerate + 0.0163716 prot_G00115 → 2-Phosphoglycerate | chloroplast | 5.4.2.11, 5.4.2.12 | ATShahdara_1G30550 | -
D-phosphoglycerate 2,3-phosphomutase | 2-Phosphoglycerate + 0.00271155 prot_G00115 → 3-Phosphoglycerate | chloroplast | 5.4.2.11, 5.4.2.12 | ATShahdara_1G30550 | -
D-phosphoglycerate 2,3-phosphomutase (reversible) | 3-Phosphoglycerate + 0.016358 prot_G00276 → 2-Phosphoglycerate | chloroplast | 5.4.2.11, 5.4.2.12 | ATShahdara_1G70050 | -
D-phosphoglycerate 2,3-phosphomutase | 2-Phosphoglycerate + 0.00270929 prot_G00276 → 3-Phosphoglycerate | chloroplast | 5.4.2.11, 5.4.2.12 | ATShahdara_1G70050 | -
alpha-D-Glucose 6-phosphate ketol-isomerase (reversible) | D-Fructose 6-phosphate + 0.0239154 prot_G01081 → alpha-D-Glucose 6-phosphate | chloroplast | 5.3.1.9 | ATShahdara_4G31530 | -
alpha-D-Glucose 6-phosphate ketol-isomerase | alpha-D-Glucose 6-phosphate + 0.00466817 prot_G01081 → D-Fructose 6-phosphate | chloroplast | 5.3.1.9 | ATShahdara_4G31530 | -

Subsystem: MetaCyc:gluconeogenesis I